RA3 (SystemsBioinformatics/pub-data): Riboflavin metabolism
Organism: Pseudomonas putida KT2440
13 reactions and 13 genes.

1. GTP 7,8-8,9-dihydrolase (diphosphate-forming), EC 3.5.4.25
   3 H2O + GTP <-> Diphosphate + Formate + 2,5-Diamino-6-(5-phospho-D-ribosylamino)pyrimidin-4(3H)-one  (system)
   Genes: PP_0522 or PP_0530 or PP_0516 or PP_3813

2. D-ribulose 5-phosphate formate-lyase (L-3,4-dihydroxybutan-2-one 4-phosphate-forming), EC 4.1.99.12
   D-Ribulose 5-phosphate <-> Formate + L-3,4-Dihydroxybutan-2-one 4-phosphate  (system)
   Genes: PP_0522 or PP_0530 or PP_0516 or PP_3813

3. 5-amino-6-(D-ribitylamino)uracil butanedionetransferase, EC 2.5.1.78
   5-Amino-6-(1-D-ribitylamino)uracil + L-3,4-Dihydroxybutan-2-one 4-phosphate <-> 2 H2O + Orthophosphate + 6,7-Dimethyl-8-(D-ribityl)lumazine  (system)
   Genes: PP_0517

4. 6,7-Dimethyl-8-(1-D-ribityl)lumazine:6,7-dimethyl-8-(1-D-ribityl)lumazine 2,3-butanediyltransferase, EC 2.5.1.9
   2 6,7-Dimethyl-8-(D-ribityl)lumazine <-> Riboflavin + 5-Amino-6-(1-D-ribitylamino)uracil  (system)
   Genes: PP_0515 or PP_2916

5. riboflavin-5-phosphate phosphohydrolase, EC 3.1.3.2, 3.1.3.102
   H2O + FMN <-> Orthophosphate + Riboflavin  (system)
   Genes: PP_5231

6. ATP:riboflavin 5'-phosphotransferase, EC 2.7.1.26
   ATP + Riboflavin <-> ADP + FMN  (system)
   Genes: PP_0602

7. ATP:FMN adenylyltransferase, EC 2.7.7.2
   ATP + FMN <-> Diphosphate + FAD  (system)
   Genes: PP_0602

8. FMNH2:NAD+ oxidoreductase, EC 1.5.1.36, 1.5.1.39, 1.5.1.41, 1.5.1.42
   NAD+ + Reduced FMN <-> NADH + FMN + H+  (system)
   Genes: PP_2490

9. FMNH2:NADP+ oxidoreductase, EC 1.5.1.38, 1.5.1.39, 1.5.1.-
   NADP+ + Reduced FMN <-> NADPH + FMN + H+  (system)
   Genes: PP_2764 or PP_2490

10. 5-amino-6-(5-phospho-D-ribitylamino)uracil phosphohydrolase, EC 3.1.3.104
   H2O + 5-Amino-6-(5'-phospho-D-ribitylamino)uracil <-> Orthophosphate + 5-Amino-6-(1-D-ribitylamino)uracil  (system)
   Genes: PP_5231

11. 2,5-Diamino-6-hydroxy-4-(5-phosphoribosylamino)-pyrimidine 2-aminohydrolase, EC 3.5.4.26
   H2O + 2,5-Diamino-6-(5-phospho-D-ribosylamino)pyrimidin-4(3H)-one <-> Ammonia + 5-Amino-6-(5'-phosphoribosylamino)uracil  (system)
   Genes: PP_0514

12. 5-amino-6-(5-phosphoribitylamino)uracil:NADP+ 1'-oxidoreductase, EC 1.1.1.193
   NADP+ + 5-Amino-6-(5'-phospho-D-ribitylamino)uracil <-> NADPH + H+ + 5-Amino-6-(5'-phosphoribosylamino)uracil  (system)
   Genes: PP_0514

13. R09083, EC 1.13.11.79
   Oxygen + Reduced FMN <-> H2O + D-Erythrose 4-phosphate + Dimethylbenzimidazole  (system)
   Genes: PP_1674